B_wexlerae (DriesClose/Validation-PaRMMoSaHN): pyridoxal 5'-phosphate salvage I
Organism: an organism or community that the file does not name
3 reactions and 2 genes.

reaction | equation | compartment | EC | gene rule | PMID
rxn00124_c0: ATP:pyridoxal 5'-phosphotransferase | ATP + Pyridoxal → H+ + ADP + Pyridoxal phosphate | cytosol | 2.7.1.35 | KMAKEL_04665 or KMAKEL_20040 | -
rxn01396_c0: ATP:pyridoxine 5'-phosphotransferase | ATP + Pyridoxol → H+ + ADP + Pyridoxine phosphate | cytosol | 2.7.1.35 | KMAKEL_04665 or KMAKEL_20040 | -
rxn01807_c0: ATP:pyridoxal 5'-phosphotransferase | ATP + PM → H+ + ADP + Pyridoxamine phosphate | cytosol | 2.7.1.35 | KMAKEL_04665 or KMAKEL_20040 | -

Genes: KMAKEL_04665, KMAKEL_20040